AGORA2 Campylobacter jejuni subsp jejuni xy259: Aminosugar metabolism
Organism: Campylobacter jejuni subsp jejuni xy259
12 reactions and 17 genes.

1. N-Acetylneuraminate 9-Phosphate Pyruvate-Lyase (Pyruvate-Phosphorylating), EC 2.5.1.57
   N-acetyl-D-mannosamine 6-phosphate(2-) + H2O + Phosphoenolpyruvate → N-Acetylneuraminate 9-phosphate + phosphate  (cytosol)
   Genes: WP_002852836.1

2. UDPglucosamine 4-epimerase
   UDP-glucosamine ⇌ UDP-galactosamine  (cytosol)
   Genes: CJMHH1_RS03900 or CJMHH1_RS09445 or CJMHH1_RS05900 or WP_002858414.1

3. Glutamine-Fructose-6-Phosphate Transaminase, EC 2.6.1.16
   D-Fructose 6-phosphate + L-glutamine → D-Glucosamine 6-phosphate + L-glutamate  (cytosol)
   Genes: CJMHH1_RS07860

4. UDP-N-Acetylglucosamine Diphosphorylase, EC 2.7.7.23
   N-Acetyl-D-glucosamine 1-phosphate + H+ + UTP → Diphosphate + UDP-N-acetyl-alpha-D-glucosamine(2-)  (cytosol)
   Genes: CJMHH1_RS03730 and CJMHH1_RS03730

5. UDP-N-acetylglucosamine 2-epimerase, EC 5.1.3.14
   UDP-N-acetyl-alpha-D-glucosamine(2-) ⇌ UDP-N-acetyl-D-mannosamine  (cytosol)
   Genes: CJMHH1_RS09400 or WP_002858369.1

6. UDP-N-acetyl-D-glucosamine 2-epimerase (Hydrolysis), EC 3.2.1.183, 5.1.3.14, 5.1.3.7
   H2O + UDP-N-acetyl-alpha-D-glucosamine(2-) ⇌ N-acetyl-D-mannosamine + H+ + UDP  (cytosol)
   Genes: CJMHH1_RS09400 or WP_002858369.1

7. N-acetylneuraminate synthase, EC 2.5.1.56, 4.1.3.19
   N-acetyl-D-mannosamine + H2O + Phosphoenolpyruvate → N-acetylneuraminate + phosphate  (cytosol)
   Genes: CJMHH1_RS08145 or WP_002852836.1

8. CMP Sialic Acid Synthase, EC 2.7.7.43
   N-acetylneuraminate + CTP → CMP-N-acetyl-beta-neuraminate(2-) + Diphosphate  (cytosol)
   Genes: CJMHH1_RS08160

9. UDP-N-Acetylglucosamine 4-Epimerase, EC 5.1.3.7
   UDP-N-acetyl-alpha-D-glucosamine(2-) ⇌ UDP-N-acetyl-D-galactosamine(2-)  (cytosol)
   Genes: WP_002858414.1 or CJMHH1_RS03900 or CJMHH1_RS09445 or CJMHH1_RS05900

10. UDP-N-acetylglucosamine acyltransferase, EC 2.3.1.129
   (R)-3-Hydroxytetradecanoyl-[acyl-carrier protein] + UDP-N-acetyl-alpha-D-glucosamine(2-) ⇌ acyl carrier protein + UDP-3-O-(3-hydroxytetradecanoyl)-N-acetylglucosamine  (cytosol)
   Genes: CJMHH1_RS06445 or WP_002851756.1

11. UDP-N-acetylglucosamine 1-carboxyvinyltransferase (EC 2.5.1.7)
   Phosphoenolpyruvate + UDP-N-acetyl-alpha-D-glucosamine(2-) ⇌ phosphate + UDP-N-acetyl-3-O-(1-carboxyvinyl)-D-glucosamine  (cytosol)
   Genes: WP_002857102.1 or CJMHH1_RS03550

12. UDPgalactopyranose mutase, EC 5.4.99.9
   UDP-D-galactose(2-) → UDP-D-galacto-1,4-furanose  (cytosol)
   Genes: WP_019108681.1 or CJMHH1_RS05430

Genes: WP_002852836.1, CJMHH1_RS08145, CJMHH1_RS08160, CJMHH1_RS03900, CJMHH1_RS09445, CJMHH1_RS05900, WP_002858414.1, CJMHH1_RS07860, CJMHH1_RS09400, WP_002858369.1, CJMHH1_RS06445, WP_002851756.1, WP_002857102.1, CJMHH1_RS03550, CJMHH1_RS03730, WP_019108681.1, CJMHH1_RS05430